AGORA2 Klebsiella pneumoniae subsp pneumoniae ST258 490: Folate metabolism
Organism: Klebsiella pneumoniae subsp pneumoniae ST258 490
29 reactions and 42 genes.
Reactions are grouped by the subsystem they have in other AGORA2 strains.

- chorismate + L-glutamine → 4-amino-4-deoxychorismate + L-glutamate in the cytoplasm. 4-amino-4-deoxychorismate synthase (EC 2.6.1.85), encoded by 1212766.3.1234_21.peg or 1212766.3.481_22.peg.
- 4-amino-4-deoxychorismate → 4-Aminobenzoate + H+ + Pyruvate in the cytoplasm. 4-aminobenzoate synthase (EC 4.1.3.38), encoded by 1212766.3.606.peg.
- 2-Amino-4-hydroxy-6-hydroxymethyl-7,8-dihydropteridine + 4-Aminobenzoate → Dihydropteroate + H2O in the cytoplasm. dihydropteroate synthase (EC 2.5.1.15), encoded by B333_RS0105415 or WP_002918371.1 or WP_002898157.1.
- ATP + Dihydropteroate + L-glutamate → ADP + 7,8-Dihydrofolate + H+ + phosphate in the cytoplasm. dihydrofolate synthase (EC 6.3.2.12), encoded by 1212766.3.754_11_19.peg.
- 7,8-Dihydrofolate + NADP+ ⇌ Folate + NADPH in the cytoplasm. dihydrofolate reductase (EC 1.5.1.3), encoded by B333_RS0121035 or WP_002888320.1 or B333_RS0127785 or B333_RS0119665 or WP_002894255.1.
- 7,8-Dihydrofolate + H+ + NADPH ⇌ NADP+ + 5,6,7,8-Tetrahydrofolate in the cytoplasm. Dihydrofolate Reductase (EC 1.5.1.3), encoded by 1212766.3.3962_12.peg.
- 5-formyltetrahydrofolate(2-) + L-glutamate ⇌ H+ + N-Formyl-L-glutamate + 5,6,7,8-Tetrahydrofolate in the cytoplasm. 5-Formyltetrahydrofolate:L-glutamate N-formiminotransferase, encoded by WP_002919147.1 or B333_RS0121260.
- ATP + L-glutamate + 5,6,7,8-Tetrahydrofolate → ADP + H+ + phosphate + Tetrahydrofolyl-[Glu](2) in the cytoplasm. TetrahydrofolateL-glutamate gamma-ligase (ADP-forming) (EC 6.3.2.17), encoded by 1212766.3.754_11_19.peg.
- 5-Formiminotetrahydrofolate + L-glutamate ⇌ N-Formimidoyl-L-glutamate + H+ + 5,6,7,8-Tetrahydrofolate in the cytoplasm. Glutamate formiminotransferase (EC 2.1.2.5) @ Glutamate formyltransferase, encoded by B333_RS0121260 or WP_002919147.1.
- Glycine + NAD+ + 5,6,7,8-Tetrahydrofolate → CO2 + 5,10-Methylenetetrahydrofolate + NADH + Ammonium in the cytoplasm. Glycine Cleavage System (EC 2.1.2.10), encoded by WP_002909092.1 or WP_004151782.1 or B333_RS0100780 or WP_004152007.1.
- 5-Methyltetrahydrofolate + NADP+ ⇌ 2 H+ + 5,10-Methylenetetrahydrofolate + NADPH in the cytoplasm. methylenetetrahydrofolate reductase NADPH2 (EC 1.5.1.20), encoded by WP_002882952.1 or B333_RS0111130.
- 5,10-Methylenetetrahydrofolate + NADP+ ⇌ 5,10-Methenyltetrahydrofolate + NADPH in the cytoplasm. Methylenetetrahydrofolate Dehydrogenase (NADP) (EC 1.5.1.5), encoded by B333_RS0121885 and B333_RS0121885.
- 5-formyltetrahydrofolate(2-) + H+ ⇌ H2O + 5,10-Methenyltetrahydrofolate in the cytoplasm. aminomethyltransferase, encoded by WP_004152007.1 or B333_RS0100780.
- H2O + 5,10-Methenyltetrahydrofolate ⇌ 10-Formyltetrahydrofolate + H+ in the cytoplasm. Methenyltetrahydrofolate Cyclohydrolase (EC 3.5.4.9), encoded by B333_RS0121885 and B333_RS0121885.
- 10-Formyltetrahydrofolate + ATP + 4 L-glutamate → 10-formyltetrahydrofolate-[Glu](5) + ADP + 3 H2O + H+ + phosphate in the cytoplasm. Folylpolyglutamate Synthetase (10Fthf) (EC 6.3.2.17), encoded by B333_RS0103670 and B333_RS0103670.
- 10-Formyltetrahydrofolate + H2O → Formate + H+ + 5,6,7,8-Tetrahydrofolate in the cytoplasm. formyltetrahydrofolate deformylase (EC 3.5.1.10), encoded by B333_RS0114140 or WP_004151854.1.
- N2-Formyl-N1-(5-phospho-D-ribosyl)glycinamide + 2 H+ + 5,6,7,8-Tetrahydrofolate ⇌ N1-(5-Phospho-D-ribosyl)glycinamide + H2O + 5,10-Methenyltetrahydrofolate in the cytoplasm. rxn03005, encoded by WP_004152007.1 or B333_RS0100780.
- 2-Amino-4-hydroxy-6-hydroxymethyl-7,8-dihydropteridine diphosphate + 4-Aminobenzoate → Dihydropteroate + Diphosphate in the cytoplasm. dihydropteroate synthase (EC 2.5.1.15), encoded by 1212766.3.1107.peg.
- 7,8-dihydroneopterin 3-triphosphate(4-) + 3 H2O → Dihydroneopterin + 2 H+ + 3 phosphate in the cytoplasm. alkaline phosphatase (Dihydroneopterin) (EC 3.1.3.1), encoded by WP_004232385.1 or B333_RS0121165 or WP_002904854.1 or WP_002904861.1 or WP_002902516.1.
- Dihydroneopterin → 2-Amino-4-hydroxy-6-hydroxymethyl-7,8-dihydropteridine + glycolaldehyde in the cytoplasm. dihydroneopterin aldolase (EC 4.1.2.25), encoded by 1212766.3.378_7.peg.
- 2-Amino-4-hydroxy-6-hydroxymethyl-7,8-dihydropteridine + ATP → 2-Amino-4-hydroxy-6-hydroxymethyl-7,8-dihydropteridine diphosphate + AMP + H+ in the cytoplasm. 2-amino-4-hydroxy-6-hydroxymethyldihydropteridine diphosphokinase (EC 2.7.6.3), encoded by 1212766.3.4506.peg.
- meso-2,6-Diaminoheptanedioate + H2O + NADP+ ⇌ H+ + L-2-Amino-6-oxopimelate + NADPH + Ammonium in the cytoplasm. Meso-diaminopimelate D-dehydrogenase (EC 1.4.1.16), encoded by 1212766.3.1466.peg.
- 7,8-dihydroneopterin 3-triphosphate(4-) + H2O → Dihydroneopterin monophosphate + H+ + Diphosphate in the cytoplasm. Dihydroneopterin triphosphate pyrophosphatase (EC 3.6.1.-), no gene assigned.
- Dihydroneopterin monophosphate + H2O → Dihydroneopterin + phosphate in the cytoplasm. Dihydroneopterin monophosphate dephosphorylase (EC 3.6.1.-), no gene assigned.
- 5-formyltetrahydrofolate(2-) + ATP → ADP + 5,10-Methenyltetrahydrofolate + phosphate in the cytoplasm. 5-Formethyltetrahydrofolate Cyclo-Ligase (EC 6.3.3.2), encoded by B333_RS0110085 or WP_002916490.1 or WP_002905503.1 or B333_RS0106490 or WP_002905758.1.
- GTP + H2O → Formamidopyrimidine nucleoside triphosphate in the cytoplasm. GTP 7, 8-8, 9-Dihydrolase (EC 3.5.4.16), encoded by B333_RS0100590 or B333_RS0100410 or WP_002912741.1.
- Formamidopyrimidine nucleoside triphosphate + H2O → 2,5-Diaminopyrimidine nucleoside triphosphate + Formate + H+ in the cytoplasm. Formamidopyrimidine Nucleoside Triphosphate 7, 8-8, 9-Dihydrolase (EC 3.5.4.16), encoded by B333_RS0100590 or B333_RS0100410 or WP_002912741.1.
- 2,5-Diaminopyrimidine nucleoside triphosphate → 2,5-Diamino-6-(5-triphosphoryl-3,4-trihydroxy-2-oxopentyl)- amino-4-oxopyrimidine in the cytoplasm. GTP 7, 8-8, 9-Dihydrolase (EC 3.5.4.16), encoded by B333_RS0100590 or WP_002912741.1 or B333_RS0100410.
- 7,8-dihydroneopterin 3-triphosphate(4-) + H2O → 2,5-Diamino-6-(5-triphosphoryl-3,4-trihydroxy-2-oxopentyl)- amino-4-oxopyrimidine in the cytoplasm. 2-Amino-4-Hydroxy-6- (Erythro-1, 2, 3-Trihydroxypropyl) Dihydropteridine Triphosphate 7, 8-8, 9-Dihydrolase (EC 3.5.4.16), encoded by B333_RS0100590 or WP_002912741.1 or B333_RS0100410.

Genes: WP_002919147.1, B333_RS0121260, 1212766.3.606.peg, 1212766.3.1234_21.peg, 1212766.3.481_22.peg, WP_004232385.1, B333_RS0121165, WP_002904854.1, WP_002904861.1, WP_002902516.1, 1212766.3.1466.peg, B333_RS0121035, WP_002888320.1, B333_RS0127785, B333_RS0119665, WP_002894255.1, 1212766.3.3962_12.peg, 1212766.3.754_11_19.peg, 1212766.3.378_7.peg, B333_RS0105415, WP_002918371.1, WP_002898157.1, 1212766.3.1107.peg, WP_004152007.1, B333_RS0100780, B333_RS0103670, B333_RS0110085, WP_002916490.1, WP_002905503.1, B333_RS0106490, WP_002905758.1, B333_RS0114140, WP_004151854.1, WP_002909092.1, WP_004151782.1, 1212766.3.4506.peg, WP_002882952.1, B333_RS0111130, B333_RS0121885, B333_RS0100590, B333_RS0100410, WP_002912741.1